One subsystem of iEcDH1_1363 (pascalaldo/bigg_models_data), a genome-scale metabolic model of an organism or community that the file does not name: 14 reactions and 21 genes.
The model file names no subsystems; reactions are grouped by the subsystem or pathway that their identifiers have in BiGG, VMH, KEGG or MetaCyc, so a group may be only a fragment of its pathway.

- 2-Demethylmenaquinol 8 + Fumarate -> 2-Demethylmenaquinone 8 + Succinate in the cytosol. fumarate reductase (EC 1.3.99.1), encoded by EcDH1_3839 and EcDH1_3838 and EcDH1_3837 and EcDH1_3836.
- ATP + CoA + Succinate <-> ADP + Phosphate + Succinyl-CoA in the cytosol. succinyl-CoA synthetase (ADP-forming) (EC 6.2.1.5), encoded by EcDH1_2908 and EcDH1_2907.
- Fumarate + H2O <-> L-Malate in the cytosol. fumarase (EC 4.2.1.2), encoded by EcDH1_2031 or EcDH1_2032.
- L-Malate + NAD+ <-> H+ + NADH + Oxaloacetate in the cytosol. malate dehydrogenase (EC 1.1.1.299, 1.1.1.37), encoded by EcDH1_0470.
- Acetyl-CoA + H2O + Oxaloacetate -> Citrate + CoA + H+ in the cytosol. citrate synthase (EC 2.3.3.1, 2.3.3.16, 2.3.3.3), encoded by EcDH1_2916.
- Citrate <-> cis-Aconitate + H2O in the cytosol. aconitase (half-reaction A, Citrate hydro-lyase) (EC 4.2.1.3), encoded by EcDH1_3484 or EcDH1_2371.
- cis-Aconitate + H2O <-> Isocitrate in the cytosol. aconitase (half-reaction B, Isocitrate hydro-lyase) (EC 4.2.1.3), encoded by EcDH1_3484 or EcDH1_2371.
- Isocitrate + NADP+ <-> 2-Oxoglutarate + CO2 + NADPH in the cytosol. isocitrate dehydrogenase (NADP) (EC 1.1.1.42), encoded by EcDH1_2511.
- 2-Oxoglutarate + CoA + NAD+ -> CO2 + NADH + Succinyl-CoA in the cytosol. 2-Oxogluterate dehydrogenase (EC 1.2.1.52, 1.2.4.2, 1.8.1.4), encoded by EcDH1_3486 and EcDH1_2910 and EcDH1_2909.
- Citrate -> Acetate + Oxaloacetate in the cytosol. Citrate lyase (EC 4.1.3.6), encoded by (EcDH1_3010 and EcDH1_3009 and EcDH1_3008) and EcDH1_3011.
- L-Malate + O2 <-> Hydrogen peroxide + Oxaloacetate in the cytosol. malate oxidase (EC 1.1.5.4), no gene assigned.
- L-Malate + Ubiquinone-8 -> Oxaloacetate + Ubiquinol-8 in the cytosol. Malate dehydrogenase (ubiquinone 8 as acceptor), encoded by EcDH1_1448.
- L-Malate + Menaquinone 8 -> Menaquinol 8 + Oxaloacetate in the cytosol. Malate dehydrogenase (menaquinone 8 as acceptor), encoded by EcDH1_1448.
- Fumarate + Menaquinol 8 -> Menaquinone 8 + Succinate in the cytosol. fumarate reductase, encoded by EcDH1_3839 and EcDH1_3838 and EcDH1_3837 and EcDH1_3836.

Subsystem: Citric Acid Cycle